map00720 in Lactiplantibacillus plantarum WCFS1
Subsystem of LPL_AU1 (Devlin-Moyer/macaw), a genome-scale metabolic model of Lactiplantibacillus plantarum WCFS1. It holds 8 reactions and 19 genes.

- Acetate + ATP C10H12N5O13P3 ⇌ Acetyl phosphate + ADP C10H12N5O10P2 in the cytosol. Acetate kinase (EC 2.7.2.1, 2.7.2.15), encoded by (lp_0210) or (lp_2242) or (lp_0310).
- Phosphate + Acetyl-CoA ⇌ Acetyl phosphate + CoA in the cytosol. Phosphotransacetylase (EC 2.3.1.8), encoded by lp_0807.
- ATP C10H12N5O13P3 + Bicarbonate + Pyruvate → ADP C10H12N5O10P2 + H+ + Oxaloacetate + Phosphate in the cytosol. Pyruvate carboxylase (EC 6.4.1.1), encoded by lp_2136.
- Acetyl-CoA + ATP C10H12N5O13P3 + Bicarbonate → ADP C10H12N5O10P2 + Phosphate + Malonyl CoA C24H33N7O19P3S + H+ in the cytosol. Acetyl-CoA carboxylase (EC 6.4.1.2), encoded by lp_1678 and lp_1680 and lp_0337 and lp_1676 and lp_1679.
- ATP C10H12N5O13P3 + Formate + 5,6,7,8-Tetrahydrofolate → 10-Formyltetrahydrofolate + ADP C10H12N5O10P2 + Phosphate in the cytosol. Formate-tetrahydrofolate ligase (EC 6.3.4.3), encoded by lp_1779.
- H2O + 5,10-Methenyltetrahydrofolate ⇌ 10-Formyltetrahydrofolate + H+ in the cytosol. Methenyltetrahydrofolate cyclohydrolase (EC 1.5.1.15, 3.5.4.9), encoded by lp_1599.
- FAD + Succinate ⇌ FADH2 + Fumarate in the cytosol. Succinate dehydrogenase (EC 1.3.5.1), encoded by (lp_2733) or (lp_0952) or (lp_0055) or (lp_2732) or (lp_3491) or (lp_1425) or (lp_1424).
- 5,10-Methylenetetrahydrofolate + NADP+ ⇌ 5,10-Methenyltetrahydrofolate + NADPH in the cytosol. Methylenetetrahydrofolate dehydrogenase (NADP) (EC 1.5.1.5), encoded by lp_1599.

Genes: lp_0210, lp_2242, lp_0310, lp_2136, lp_1678, lp_1680, lp_0337, lp_1676, lp_1679, lp_1779, lp_1599, lp_2733, lp_0952, lp_0055, lp_2732, lp_3491, lp_1425, lp_1424, lp_0807